# Biosynthesis of amino acids - Paenarthrobacter aurescens
KEGG pathway aau01230
Organism: Paenarthrobacter aurescens (Prokaryotes > Bacteria > Actinomycetota > Paenarthrobacter)
Projected from a reference pathway through KEGG orthologs, so not all of it need apply to this organism.
Class: Pathway map

Valine/isoleucine biosynthesis, pyruvate => valine / 2-oxobutanoate => isoleucine (module M00019, complete in this genome)
(1) Pyruvate => (S)-2-Acetolactate. (S)-2-Acetolactate + CO2 <=> 2 Pyruvate (R00226, EC 2.2.1.6). Catalysed by acetolactate synthase I/II/III large subunit: AAur_0745, AAur_1059, AAur_1932, ilvB (AAur_2509); acetolactate synthase I/III small subunit: ilvN (AAur_2508).
(2) (S)-2-Acetolactate <=> 3-Hydroxy-3-methyl-2-oxobutanoic acid (R05071, EC 1.1.1.86). Catalysed by ketol-acid reductoisomerase: ilvC (AAur_2507).
(3) 3-Hydroxy-3-methyl-2-oxobutanoic acid => (R)-2,3-Dihydroxy-3-methylbutanoate. (R)-2,3-Dihydroxy-3-methylbutanoate + NADP+ <=> 3-Hydroxy-3-methyl-2-oxobutanoic acid + NADPH + H+ (R04440, EC 1.1.1.86). Catalysed by ketol-acid reductoisomerase: ilvC.
* Alternative to steps 2-3: (S)-2-Acetolactate => (R)-2,3-Dihydroxy-3-methylbutanoate. (R)-2,3-Dihydroxy-3-methylbutanoate + NADP+ <=> (S)-2-Acetolactate + NADPH + H+ (R04439, EC 1.1.1.86). Catalysed by ketol-acid reductoisomerase: ilvC.
(4) (R)-2,3-Dihydroxy-3-methylbutanoate => 3-Methyl-2-oxobutanoic acid. (R)-2,3-Dihydroxy-3-methylbutanoate <=> 3-Methyl-2-oxobutanoic acid + H2O (R04441, EC 4.2.1.9). Catalysed by dihydroxy-acid dehydratase: ilvD (AAur_0356), ilvD (AAur_2510).
(5) 3-Methyl-2-oxobutanoic acid <=> L-Valine. L-Valine + 2-Oxoglutarate <=> 3-Methyl-2-oxobutanoic acid + L-Glutamate (R01214, EC 2.6.1.42). Catalysed by branched-chain amino acid aminotransferase: ilvE (AAur_2497).
(6) New starting compound: 2-Oxobutanoate => (S)-2-Aceto-2-hydroxybutanoate. Pyruvate + 2-Oxobutanoate <=> (S)-2-Aceto-2-hydroxybutanoate + CO2 (R08648, EC 2.2.1.6). Catalysed by acetolactate synthase I/II/III large subunit: AAur_0745, AAur_1059, AAur_1932, ilvB; acetolactate synthase I/III small subunit: ilvN.
(7) (S)-2-Aceto-2-hydroxybutanoate <=> (R)-3-Hydroxy-3-methyl-2-oxopentanoate (R05069, EC 1.1.1.86). Catalysed by ketol-acid reductoisomerase: ilvC.
(8) (R)-3-Hydroxy-3-methyl-2-oxopentanoate => (R)-2,3-Dihydroxy-3-methylpentanoate. (R)-2,3-Dihydroxy-3-methylpentanoate + NADP+ <=> (R)-3-Hydroxy-3-methyl-2-oxopentanoate + NADPH + H+ (R05068, EC 1.1.1.86). Catalysed by ketol-acid reductoisomerase: ilvC.
(9) (R)-2,3-Dihydroxy-3-methylpentanoate => (S)-3-Methyl-2-oxopentanoic acid. (R)-2,3-Dihydroxy-3-methylpentanoate <=> (S)-3-Methyl-2-oxopentanoic acid + H2O (R05070, EC 4.2.1.9). Catalysed by dihydroxy-acid dehydratase: ilvD.
(10) (S)-3-Methyl-2-oxopentanoic acid <=> L-Isoleucine. L-Isoleucine + 2-Oxoglutarate <=> (S)-3-Methyl-2-oxopentanoic acid + L-Glutamate (R02199, EC 2.6.1.42). Catalysed by branched-chain amino acid aminotransferase: ilvE.

Lysine biosynthesis, succinyl-DAP pathway, aspartate => lysine (module M00016, complete in this genome)
(1) L-Aspartate => 4-Phospho-L-aspartate. ATP + L-Aspartate <=> ADP + 4-Phospho-L-aspartate (R00480, EC 2.7.2.4). Catalysed by aspartate kinase: ask (AAur_0661).
(2) 4-Phospho-L-aspartate => L-Aspartate 4-semialdehyde. L-Aspartate 4-semialdehyde + Orthophosphate + NADP+ <=> 4-Phospho-L-aspartate + NADPH + H+ (R02291, EC 1.2.1.11). Catalysed by aspartate-semialdehyde dehydrogenase: asd (AAur_2995).
(3) L-Aspartate 4-semialdehyde => (2S,4S)-4-Hydroxy-2,3,4,5-tetrahydrodipicolinate. L-Aspartate 4-semialdehyde + Pyruvate <=> (2S,4S)-4-Hydroxy-2,3,4,5-tetrahydrodipicolinate + H2O (R10147, EC 4.3.3.7). Catalysed by 4-hydroxy-tetrahydrodipicolinate synthase: AAur_0825, AAur_1077, dapA (AAur_1586), AAur_3966.
(4) (2S,4S)-4-Hydroxy-2,3,4,5-tetrahydrodipicolinate => 2,3,4,5-Tetrahydrodipicolinate. 2,3,4,5-Tetrahydrodipicolinate + NAD+ + H2O <=> (2S,4S)-4-Hydroxy-2,3,4,5-tetrahydrodipicolinate + NADH + H+ (R04198, EC 1.17.1.8). Catalysed by 4-hydroxy-tetrahydrodipicolinate reductase: dapB (AAur_1582). Alternatively: 2,3,4,5-Tetrahydrodipicolinate + NADP+ + H2O <=> (2S,4S)-4-Hydroxy-2,3,4,5-tetrahydrodipicolinate + NADPH + H+ (R04199, EC 1.17.1.8). Catalysed by 4-hydroxy-tetrahydrodipicolinate reductase: dapB.
(5) 2,3,4,5-Tetrahydrodipicolinate => N-Succinyl-2-L-amino-6-oxoheptanedioate. Succinyl-CoA + 2,3,4,5-Tetrahydrodipicolinate + H2O <=> CoA + N-Succinyl-2-L-amino-6-oxoheptanedioate (R04365, EC 2.3.1.117). Catalysed by 2,3,4,5-tetrahydropyridine-2,6-dicarboxylate N-succinyltransferase: AAur_2790.
(6) N-Succinyl-2-L-amino-6-oxoheptanedioate => N-Succinyl-LL-2,6-diaminoheptanedioate. N-Succinyl-LL-2,6-diaminoheptanedioate + 2-Oxoglutarate <=> N-Succinyl-2-L-amino-6-oxoheptanedioate + L-Glutamate (R04475, EC 2.6.1.17). Catalysed by acetylornithine/N-succinyldiaminopimelate aminotransferase: argD (AAur_1634); N-succinyldiaminopimelate aminotransferase: AAur_2474.
(7) N-Succinyl-LL-2,6-diaminoheptanedioate => LL-2,6-Diaminoheptanedioate. N-Succinyl-LL-2,6-diaminoheptanedioate + H2O <=> Succinate + LL-2,6-Diaminoheptanedioate (R02734, EC 3.5.1.18). Catalysed by succinyl-diaminopimelate desuccinylase: dapE (AAur_2789).
(8) LL-2,6-Diaminoheptanedioate <=> meso-2,6-Diaminoheptanedioate (R02735, EC 5.1.1.7). Catalysed by diaminopimelate epimerase: dapF (AAur_1599).
(9) meso-2,6-Diaminoheptanedioate => L-Lysine. meso-2,6-Diaminoheptanedioate <=> L-Lysine + CO2 (R00451, EC 4.1.1.20). Catalysed by diaminopimelate decarboxylase: lysA (AAur_2613).

Histidine biosynthesis, PRPP => histidine (module M00026, complete in this genome)
(1) 5-Phospho-alpha-D-ribose 1-diphosphate => 1-(5-Phospho-D-ribosyl)-ATP. 1-(5-Phospho-D-ribosyl)-ATP + Diphosphate <=> ATP + 5-Phospho-alpha-D-ribose 1-diphosphate (R01071, EC 2.4.2.17). Catalysed by ATP phosphoribosyltransferase: hisG (AAur_1831).
(2) 1-(5-Phospho-D-ribosyl)-ATP => Phosphoribosyl-AMP. 1-(5-Phospho-D-ribosyl)-ATP + H2O <=> Phosphoribosyl-AMP + Diphosphate (R04035, EC 3.6.1.31). Catalysed by phosphoribosyl-ATP pyrophosphohydrolase: hisE (AAur_1830).
(3) Phosphoribosyl-AMP => 5-(5-Phospho-D-ribosylaminoformimino)-1-(5-phosphoribosyl)-imidazole-4-carboxamide. Phosphoribosyl-AMP + H2O <=> 5-(5-Phospho-D-ribosylaminoformimino)-1-(5-phosphoribosyl)-imidazole-4-carboxamide (R04037, EC 3.5.4.19). Catalysed by phosphoribosyl-AMP cyclohydrolase: hisI (AAur_1834).
(4) 5-(5-Phospho-D-ribosylaminoformimino)-1-(5-phosphoribosyl)-imidazole-4-carboxamide <=> N-(5'-Phospho-D-1'-ribulosylformimino)-5-amino-1-(5''-phospho-D-ribosyl)-4-imidazolecarboxamide (R04640, EC 5.3.1.16). Catalysed by phosphoribosyl isomerase A: AAur_1608.
(5) N-(5'-Phospho-D-1'-ribulosylformimino)-5-amino-1-(5''-phospho-D-ribosyl)-4-imidazolecarboxamide => D-erythro-1-(Imidazol-4-yl)glycerol 3-phosphate. N-(5'-Phospho-D-1'-ribulosylformimino)-5-amino-1-(5''-phospho-D-ribosyl)-4-imidazolecarboxamide + L-Glutamine <=> D-erythro-1-(Imidazol-4-yl)glycerol 3-phosphate + 1-(5'-Phosphoribosyl)-5-amino-4-imidazolecarboxamide + L-Glutamate (R04558, EC 4.3.2.10). Catalysed by imidazole glycerol-phosphate synthase subunit HisF: hisF (AAur_1832); imidazole glycerol-phosphate synthase subunit HisH: hisH (AAur_1606).
(6) D-erythro-1-(Imidazol-4-yl)glycerol 3-phosphate => 3-(Imidazol-4-yl)-2-oxopropyl phosphate. D-erythro-1-(Imidazol-4-yl)glycerol 3-phosphate <=> 3-(Imidazol-4-yl)-2-oxopropyl phosphate + H2O (R03457, EC 4.2.1.19). Catalysed by imidazoleglycerol-phosphate dehydratase: hisB (AAur_1605).
(7) 3-(Imidazol-4-yl)-2-oxopropyl phosphate => L-Histidinol phosphate. L-Histidinol phosphate + 2-Oxoglutarate <=> 3-(Imidazol-4-yl)-2-oxopropyl phosphate + L-Glutamate (R03243, EC 2.6.1.9). Catalysed by histidinol-phosphate aminotransferase: hisC (AAur_1604), AAur_3894.
(8) L-Histidinol phosphate => L-Histidinol. L-Histidinol phosphate + H2O <=> L-Histidinol + Orthophosphate (R03013, EC 3.1.3.15). Catalysed by histidinol-phosphatase: AAur_2645.
(9) L-Histidinol => L-Histidinal. L-Histidinol + NAD+ <=> L-Histidinal + NADH + H+ (R03012, EC 1.1.1.23). Catalysed by histidinol dehydrogenase: hisD (AAur_1724).
(10) L-Histidinal => L-Histidine. L-Histidinal + H2O + NAD+ <=> L-Histidine + NADH + H+ (R01163, EC 1.1.1.23). Catalysed by histidinol dehydrogenase: hisD.

Shikimate pathway, phosphoenolpyruvate + erythrose-4P => chorismate (module M00022, complete in this genome)
(1) Phosphoenolpyruvate + D-Erythrose 4-phosphate => 2-Dehydro-3-deoxy-D-arabino-heptonate 7-phosphate. Phosphoenolpyruvate + D-Erythrose 4-phosphate + H2O <=> 2-Dehydro-3-deoxy-D-arabino-heptonate 7-phosphate + Orthophosphate (R01826, EC 2.5.1.54). Catalysed by 3-deoxy-7-phosphoheptulonate synthase: AAur_1693, AAur_3302.
(2) 2-Dehydro-3-deoxy-D-arabino-heptonate 7-phosphate => 3-Dehydroquinate. 2-Dehydro-3-deoxy-D-arabino-heptonate 7-phosphate <=> 3-Dehydroquinate + Orthophosphate (R03083, EC 4.2.3.4). Catalysed by 3-dehydroquinate synthase: aroB (AAur_2275).
(3) 3-Dehydroquinate => 3-Dehydroshikimate. 3-Dehydroquinate <=> 3-Dehydroshikimate + H2O (R03084, EC 4.2.1.10). Catalysed by 3-dehydroquinate dehydratase II: aroQ (AAur_3363).
(4) 3-Dehydroshikimate => Shikimate. Shikimate + NADP+ <=> 3-Dehydroshikimate + NADPH + H+ (R02413, EC 1.1.1.25). Catalysed by shikimate dehydrogenase: aroE (AAur_2878).
(5) Shikimate => Shikimate 3-phosphate. ATP + Shikimate <=> ADP + Shikimate 3-phosphate (R02412, EC 2.7.1.71). Catalysed by shikimate kinase: aroK (AAur_2276).
(6) Shikimate 3-phosphate => 5-O-(1-Carboxyvinyl)-3-phosphoshikimate. Phosphoenolpyruvate + Shikimate 3-phosphate <=> Orthophosphate + 5-O-(1-Carboxyvinyl)-3-phosphoshikimate (R03460, EC 2.5.1.19). Catalysed by 3-phosphoshikimate 1-carboxyvinyltransferase: aroA (AAur_2643).
(7) 5-O-(1-Carboxyvinyl)-3-phosphoshikimate => Chorismate. 5-O-(1-Carboxyvinyl)-3-phosphoshikimate <=> Chorismate + Orthophosphate (R01714, EC 4.2.3.5). Catalysed by chorismate synthase: aroF (AAur_2277).

Glycolysis, core module involving three-carbon compounds (module M00002, complete in this genome)
(1) Glycerone phosphate <=> D-Glyceraldehyde 3-phosphate. D-Glyceraldehyde 3-phosphate <=> Glycerone phosphate (R01015, EC 5.3.1.1). Catalysed by triosephosphate isomerase (TIM): tpiA (AAur_2090).
(2) D-Glyceraldehyde 3-phosphate <=> 3-Phospho-D-glyceroyl phosphate. D-Glyceraldehyde 3-phosphate + Orthophosphate + NAD+ <=> 3-Phospho-D-glyceroyl phosphate + NADH + H+ (R01061, EC 1.2.1.12). Catalysed by glyceraldehyde 3-phosphate dehydrogenase (phosphorylating): gap (AAur_2088), gap (AAur_2411).
(3) 3-Phospho-D-glyceroyl phosphate <=> 3-Phospho-D-glycerate. ATP + 3-Phospho-D-glycerate <=> ADP + 3-Phospho-D-glyceroyl phosphate (R01512, EC 2.7.2.3). Catalysed by phosphoglycerate kinase: pgk (AAur_2089).
(4) 3-Phospho-D-glycerate <=> 2-Phospho-D-glycerate. 2-Phospho-D-glycerate <=> 3-Phospho-D-glycerate (R01518, EC 5.4.2.11). Catalysed by 2,3-bisphosphoglycerate-dependent phosphoglycerate mutase: gpm (AAur_0892).
(5) 2-Phospho-D-glycerate <=> Phosphoenolpyruvate. 2-Phospho-D-glycerate <=> Phosphoenolpyruvate + H2O (R00658, EC 4.2.1.11). Catalysed by enolase 1/2/3: eno (AAur_1263).
(6) Phosphoenolpyruvate => Pyruvate. ATP + Pyruvate <=> ADP + Phosphoenolpyruvate (R00200, EC 2.7.1.40). Catalysed by pyruvate kinase: pyk (AAur_1844).

Threonine biosynthesis, aspartate => homoserine => threonine (module M00018, complete in this genome)
(1) L-Aspartate => 4-Phospho-L-aspartate. Reaction R00480 (ask), as in step 1 of module M00016.
(2) 4-Phospho-L-aspartate => L-Aspartate 4-semialdehyde. Reaction R02291 (asd), as in step 2 of module M00016.
(3) L-Aspartate 4-semialdehyde => L-Homoserine. L-Homoserine + NAD+ <=> L-Aspartate 4-semialdehyde + NADH + H+ (R01773, EC 1.1.1.3). Catalysed by homoserine dehydrogenase: thrA (AAur_2612). Alternatively: L-Homoserine + NADP+ <=> L-Aspartate 4-semialdehyde + NADPH + H+ (R01775, EC 1.1.1.3). Catalysed by homoserine dehydrogenase: thrA.
(4) L-Homoserine => O-Phospho-L-homoserine. ATP + L-Homoserine <=> ADP + O-Phospho-L-homoserine (R01771, EC 2.7.1.39). Catalysed by homoserine kinase: thrB (AAur_2610).
(5) O-Phospho-L-homoserine => L-Threonine. O-Phospho-L-homoserine + H2O <=> L-Threonine + Orthophosphate (R01466, EC 4.2.3.1). Catalysed by threonine synthase: thrC (AAur_2611).

Ornithine biosynthesis, glutamate => ornithine (module M00028, complete in this genome)
(1) L-Glutamate => N-Acetyl-L-glutamate. Acetyl-CoA + L-Glutamate <=> CoA + N-Acetyl-L-glutamate (R00259, EC 2.3.1.1). Catalysed by amino-acid N-acetyltransferase: AAur_0170; glutamate N-acetyltransferase / amino-acid N-acetyltransferase: argJ (AAur_1632); N-acetylglutamate synthase: AAur_2286.
(2) N-Acetyl-L-glutamate => N-Acetyl-L-glutamate 5-phosphate. ATP + N-Acetyl-L-glutamate <=> ADP + N-Acetyl-L-glutamate 5-phosphate (R02649, EC 2.7.2.8). Catalysed by acetylglutamate kinase: argB (AAur_1633).
(3) N-Acetyl-L-glutamate 5-phosphate => N-Acetyl-L-glutamate 5-semialdehyde. N-Acetyl-L-glutamate 5-semialdehyde + Orthophosphate + NADP+ <=> N-Acetyl-L-glutamate 5-phosphate + NADPH + H+ (R03443, EC 1.2.1.38). Catalysed by N-acetyl-gamma-glutamyl-phosphate reductase: argC (AAur_1631).
(4) N-Acetyl-L-glutamate 5-semialdehyde => N-Acetylornithine. N-Acetylornithine + 2-Oxoglutarate <=> N-Acetyl-L-glutamate 5-semialdehyde + L-Glutamate (R02283, EC 2.6.1.11). Catalysed by acetylornithine/N-succinyldiaminopimelate aminotransferase: argD.
(5) N-Acetylornithine => L-Ornithine. N-Acetylornithine + L-Glutamate <=> L-Ornithine + N-Acetyl-L-glutamate (R02282, EC 2.3.1.35). Catalysed by glutamate N-acetyltransferase / amino-acid N-acetyltransferase: argJ.

Pentose phosphate pathway, non-oxidative phase, fructose-6P => ribose-5P (module M00007, complete in this genome)
(1) D-Fructose 6-phosphate + D-Glyceraldehyde 3-phosphate <=> D-Erythrose 4-phosphate + D-Xylulose 5-phosphate (R01067, EC 2.2.1.1). Catalysed by transketolase: AAur_0860, AAur_0861, tkt (AAur_2097), AAur_3583, AAur_3584, AAur_4130, AAur_4131.
(2) D-Erythrose 4-phosphate + D-Fructose 6-phosphate <=> Sedoheptulose 7-phosphate + D-Glyceraldehyde 3-phosphate. Sedoheptulose 7-phosphate + D-Glyceraldehyde 3-phosphate <=> D-Erythrose 4-phosphate + D-Fructose 6-phosphate (R08575, EC 2.2.1.2). Catalysed by transaldolase: tal (AAur_2096).
(3) Sedoheptulose 7-phosphate + D-Glyceraldehyde 3-phosphate <=> D-Ribose 5-phosphate + D-Xylulose 5-phosphate (R01641, EC 2.2.1.1). Catalysed by transketolase: AAur_0860, AAur_0861, tkt, AAur_3583, AAur_3584, AAur_4130, AAur_4131.
(4) D-Xylulose 5-phosphate <=> D-Ribulose 5-phosphate. D-Ribulose 5-phosphate <=> D-Xylulose 5-phosphate (R01529, EC 5.1.3.1). Catalysed by ribulose-phosphate 3-epimerase: rpe (AAur_1824).
(5) D-Ribulose 5-phosphate <=> D-Ribose 5-phosphate. D-Ribose 5-phosphate <=> D-Ribulose 5-phosphate (R01056, EC 5.3.1.6). Catalysed by ribose 5-phosphate isomerase B: rpiB (AAur_1103), rpiB (AAur_2387), rpiB (AAur_4136).

Formaldehyde assimilation, ribulose monophosphate pathway (module M00345, complete in this genome)
(1) D-Ribulose 5-phosphate + Formaldehyde <=> D-arabino-Hex-3-ulose 6-phosphate (R05338, EC 4.1.2.43). Catalysed by 3-hexulose-6-phosphate synthase: hps (AAur_0494).
(2) D-arabino-Hex-3-ulose 6-phosphate <=> D-Fructose 6-phosphate (R05339, EC 5.3.1.27). Catalysed by 6-phospho-3-hexuloisomerase: AAur_0493.
(3) D-Fructose 6-phosphate <=> D-Fructose 1,6-bisphosphate. ATP + D-Fructose 6-phosphate <=> ADP + D-Fructose 1,6-bisphosphate (R00756, EC 2.7.1.11). Catalysed by ATP-dependent phosphofructokinase / diphosphate-dependent phosphofructokinase: pfkA (AAur_2976).
(4) D-Fructose 1,6-bisphosphate <=> D-Glyceraldehyde 3-phosphate. D-Fructose 1,6-bisphosphate <=> Glycerone phosphate + D-Glyceraldehyde 3-phosphate (R01068, EC 4.1.2.13). Catalysed by fructose-bisphosphate aldolase, class II: AAur_0352, fbaA (AAur_0555), AAur_1469.

Serine biosynthesis, glycerate-3P => serine (module M00020, complete in this genome)
(1) 3-Phospho-D-glycerate <=> 3-Phosphonooxypyruvate. 3-Phospho-D-glycerate + NAD+ <=> 3-Phosphonooxypyruvate + NADH + H+ (R01513, EC 1.1.1.95). Catalysed by D-3-phosphoglycerate dehydrogenase / 2-oxoglutarate reductase: serA (AAur_2506), AAur_pTC20110.
(2) 3-Phosphonooxypyruvate <=> O-Phospho-L-serine. O-Phospho-L-serine + 2-Oxoglutarate <=> 3-Phosphonooxypyruvate + L-Glutamate (R04173, EC 2.6.1.52). Catalysed by phosphoserine aminotransferase: AAur_1016.
(3) O-Phospho-L-serine => L-Serine. O-Phospho-L-serine + H2O <=> L-Serine + Orthophosphate (R00582, EC 3.1.3.3). Catalysed by phosphoserine phosphatase: serB (AAur_2124).

Citrate cycle, first carbon oxidation, oxaloacetate => 2-oxoglutarate (module M00010, complete in this genome)
(1) Oxaloacetate + Acetyl-CoA => Citrate. Citrate + CoA <=> Acetyl-CoA + H2O + Oxaloacetate (R00351, EC 2.3.3.1, 2.3.3.5). Catalysed by citrate synthase: gltA (AAur_2795); 2-methylcitrate synthase: gltA (AAur_1660), gltA (AAur_pTC20150).
(2) Citrate => Isocitrate. Citrate <=> cis-Aconitate + H2O (R01325, EC 4.2.1.3). Catalysed by aconitate hydratase: acnA (AAur_1789). Then: Isocitrate <=> cis-Aconitate + H2O (R01900, EC 4.2.1.3). Catalysed by aconitate hydratase: acnA. Alternatively: Citrate <=> Isocitrate (R01324, EC 4.2.1.3). Catalysed by aconitate hydratase: acnA.
(3) Isocitrate => 2-Oxoglutarate. Isocitrate + NADP+ <=> Oxalosuccinate + NADPH + H+ (R01899, EC 1.1.1.42). Catalysed by isocitrate dehydrogenase: AAur_1201. Then: Oxalosuccinate <=> 2-Oxoglutarate + CO2 (R00268, EC 1.1.1.42). Catalysed by isocitrate dehydrogenase: AAur_1201. Alternatively: Isocitrate + NADP+ <=> 2-Oxoglutarate + CO2 + NADPH + H+ (R00267, EC 1.1.1.42). Catalysed by isocitrate dehydrogenase: AAur_1201.

Proline biosynthesis, glutamate => proline (module M00015, complete in this genome)
(1) L-Glutamate => L-Glutamyl 5-phosphate. ATP + L-Glutamate <=> ADP + L-Glutamyl 5-phosphate (R00239, EC 2.7.2.11). Catalysed by glutamate 5-kinase: proB (AAur_2364).
(2) L-Glutamyl 5-phosphate => L-Glutamate 5-semialdehyde. L-Glutamate 5-semialdehyde + Orthophosphate + NADP+ <=> L-Glutamyl 5-phosphate + NADPH + H+ (R03313, EC 1.2.1.41). Catalysed by glutamate-5-semialdehyde dehydrogenase: proA (AAur_2363).
(3) L-Glutamate 5-semialdehyde => (S)-1-Pyrroline-5-carboxylate. L-Glutamate 5-semialdehyde <=> (S)-1-Pyrroline-5-carboxylate + H2O (R03314). Non-enzymatic.
(4) (S)-1-Pyrroline-5-carboxylate => L-Proline. L-Proline + NADP+ <=> (S)-1-Pyrroline-5-carboxylate + NADPH + H+ (R01251, EC 1.5.1.2). Catalysed by pyrroline-5-carboxylate reductase: proC (AAur_3330).

Arginine biosynthesis, ornithine => arginine (module M00844, complete in this genome)
(1) Carbamoyl phosphate + L-Ornithine => L-Citrulline. Carbamoyl phosphate + L-Ornithine <=> Orthophosphate + L-Citrulline (R01398, EC 2.1.3.3). Catalysed by ornithine carbamoyltransferase: argF (AAur_1635).
(2) L-Citrulline + L-Aspartate => N-(L-Arginino)succinate. ATP + L-Citrulline + L-Aspartate <=> AMP + Diphosphate + N-(L-Arginino)succinate (R01954, EC 6.3.4.5). Catalysed by argininosuccinate synthase: argG (AAur_1637).
(3) N-(L-Arginino)succinate => L-Arginine + Fumarate. N-(L-Arginino)succinate <=> Fumarate + L-Arginine (R01086, EC 4.3.2.1). Catalysed by argininosuccinate lyase: argH (AAur_1638).

Cysteine biosynthesis, serine => cysteine (module M00021, complete in this genome)
(1) L-Serine => O-Acetyl-L-serine. L-Serine + Acetyl-CoA <=> O-Acetyl-L-serine + CoA (R00586, EC 2.3.1.30). Catalysed by serine O-acetyltransferase: cysE (AAur_2418).
(2) O-Acetyl-L-serine + Hydrogen sulfide => L-Cysteine. O-Acetyl-L-serine + Hydrogen sulfide <=> L-Cysteine + Acetate (R00897, EC 2.5.1.47). Catalysed by cysteine synthase: cysK (AAur_2416), AAur_2628, AAur_pTC20181.

Methionine biosynthesis, aspartate => homoserine => methionine (module M00017, partly present)
(1) L-Aspartate => 4-Phospho-L-aspartate. Reaction R00480 (ask), as in step 1 of module M00016.
(2) 4-Phospho-L-aspartate => L-Aspartate 4-semialdehyde. Reaction R02291 (asd), as in step 2 of module M00016.
(3) L-Aspartate 4-semialdehyde => L-Homoserine. Reaction R01773 (thrA), as in step 3 of module M00018. Alternatively: Reaction R01775 (thrA), as in step 3 of module M00018.
(4) L-Homoserine => O-Succinyl-L-homoserine. Succinyl-CoA + L-Homoserine <=> CoA + O-Succinyl-L-homoserine (R01777, EC 2.3.1.46). Catalysed by homoserine O-acetyltransferase/O-succinyltransferase: metX (AAur_1475).
(5) O-Succinyl-L-homoserine => L-Cystathionine. O-Succinyl-L-homoserine + L-Cysteine <=> L-Cystathionine + Succinate (R03260, EC 2.5.1.48). Catalysed by cystathionine gamma-synthase: metB (AAur_0889), metB (AAur_3037).
(6) From the product of step 3: L-Homoserine => O-Phospho-L-homoserine. Reaction R01771 (thrB), as in step 4 of module M00018.
(7) O-Phospho-L-homoserine => L-Cystathionine. Reaction R13363. No gene is listed for this step.
(8) L-Cystathionine => L-Homocysteine. Reaction R01286. No gene is listed for this step.
(9) L-Homocysteine => L-Methionine. 5-Methyltetrahydropteroyltri-L-glutamate + L-Homocysteine <=> Tetrahydropteroyltri-L-glutamate + L-Methionine (R04405, EC 2.1.1.14). Catalysed by 5-methyltetrahydropteroyltriglutamate--homocysteine methyltransferase: metE (AAur_1856).

Tryptophan biosynthesis, chorismate => tryptophan (module M00023, partly present)
(1) Chorismate => Anthranilate. Chorismate + Ammonia <=> Anthranilate + Pyruvate + H2O (R00985, EC 4.1.3.27). Catalysed by anthranilate synthase component I: trpE (AAur_1835). Alternatively: Chorismate + L-Glutamine <=> Anthranilate + Pyruvate + L-Glutamate (R00986, EC 4.1.3.27). Catalysed by anthranilate synthase component I: trpE.
(2) Anthranilate => N-(5-Phospho-D-ribosyl)anthranilate. N-(5-Phospho-D-ribosyl)anthranilate + Diphosphate <=> Anthranilate + 5-Phospho-alpha-D-ribose 1-diphosphate (R01073, EC 2.4.2.18). Catalysed by anthranilate phosphoribosyltransferase: trpD (AAur_2206).
(3) N-(5-Phospho-D-ribosyl)anthranilate <=> 1-(2-Carboxyphenylamino)-1-deoxy-D-ribulose 5-phosphate (R03509, EC 5.3.1.24). Catalysed by phosphoribosylanthranilate isomerase: trpF (AAur_3542); phosphoribosyl isomerase A: AAur_1608.
(4) 1-(2-Carboxyphenylamino)-1-deoxy-D-ribulose 5-phosphate => Indoleglycerol phosphate. 1-(2-Carboxyphenylamino)-1-deoxy-D-ribulose 5-phosphate <=> Indoleglycerol phosphate + CO2 + H2O (R03508, EC 4.1.1.48). Catalysed by indole-3-glycerol phosphate synthase: trpC (AAur_1838).
(5) Indoleglycerol phosphate => L-Tryptophan. L-Serine + Indoleglycerol phosphate <=> L-Tryptophan + D-Glyceraldehyde 3-phosphate + H2O (R02722, EC 4.2.1.20). Catalysed by tryptophan synthase alpha chain: trpA (AAur_1840); tryptophan synthase beta chain: trpB (AAur_1839).

Phenylalanine biosynthesis, chorismate => phenylpyruvate => phenylalanine (module M00024, partly present)
(1) Chorismate <=> Prephenate (R01715, EC 5.4.99.5). Catalysed by chorismate mutase: AAur_2705.
(2) Prephenate => Phenylpyruvate. Prephenate <=> Phenylpyruvate + H2O + CO2 (R01373, EC 4.2.1.51). Catalysed by prephenate dehydratase: pheA (AAur_0101), AAur_3627.
(3) Phenylpyruvate => L-Phenylalanine. L-Phenylalanine + 2-Oxoglutarate <=> Phenylpyruvate + L-Glutamate (R00694, EC 2.6.1.1, 2.6.1.9). Catalysed by aspartate aminotransferase: aspC (AAur_1564), AAur_2969, AAur_3909; histidinol-phosphate aminotransferase: hisC, AAur_3894.

Tyrosine biosynthesis, chorismate => HPP => tyrosine (module M00025, partly present)
(1) Chorismate => Prephenate. Reaction R01715 (AAur_2705), as in step 1 of module M00024.
(2) Prephenate => 3-(4-Hydroxyphenyl)pyruvate. Prephenate + NAD+ <=> 3-(4-Hydroxyphenyl)pyruvate + CO2 + NADH + H+ (R01728, EC 1.3.1.12). Catalysed by prephenate dehydrogenase: AAur_1673.
(3) 3-(4-Hydroxyphenyl)pyruvate => L-Tyrosine. L-Tyrosine + 2-Oxoglutarate <=> 3-(4-Hydroxyphenyl)pyruvate + L-Glutamate (R00734, EC 2.6.1.1, 2.6.1.9). Catalysed by aspartate aminotransferase: aspC, AAur_2969, AAur_3909; histidinol-phosphate aminotransferase: hisC, AAur_3894.

Isoleucine biosynthesis, pyruvate => 2-oxobutanoate (module M00535, partly present)
(1) Pyruvate => (R)-2-Methylmalate. Reaction R07399. No gene is listed for this step.
(2) (R)-2-Methylmalate => 2-Methylmaleate. (R)-2-Methylmalate <=> 2-Methylmaleate + H2O (R03896, EC 4.2.1.35). Catalysed by 3-isopropylmalate/(R)-2-methylmalate dehydratase large subunit: leuC (AAur_2486); 3-isopropylmalate/(R)-2-methylmalate dehydratase small subunit: leuD (AAur_2485).
(3) 2-Methylmaleate => D-erythro-3-Methylmalate. 2-Methylmaleate + H2O <=> D-erythro-3-Methylmalate (R03898, EC 4.2.1.35). Catalysed by 3-isopropylmalate/(R)-2-methylmalate dehydratase large subunit: leuC; 3-isopropylmalate/(R)-2-methylmalate dehydratase small subunit: leuD.
(4) D-erythro-3-Methylmalate => 2-Oxobutanoate. 2-Oxobutanoate + CO2 + NADH + H+ <=> D-erythro-3-Methylmalate + NAD+ (R00994, EC 1.1.1.85). Catalysed by 3-isopropylmalate dehydrogenase: leuB (AAur_2498).

Further reactions
* L-Threonine => 2-Oxobutanoate. L-Threonine <=> 2-Oxobutanoate + Ammonia (R00996, EC 4.3.1.19). Catalysed by threonine dehydratase: ilvA (AAur_1283), AAur_3725.
* L-Methionine => S-Adenosyl-L-methionine. Orthophosphate + Diphosphate + S-Adenosyl-L-methionine <=> ATP + L-Methionine + H2O (R00177, EC 2.5.1.6). Catalysed by S-adenosylmethionine synthetase: metK (AAur_2259).
* L-Arogenate => L-Phenylalanine. L-Arogenate <=> L-Phenylalanine + H2O + CO2 (R00691, EC 4.2.1.51). Catalysed by prephenate dehydratase: pheA, AAur_3627.
* L-Serine + L-Homocysteine => L-Cystathionine. L-Serine + L-Homocysteine <=> L-Cystathionine + H2O (R01290, EC 4.2.1.22). Catalysed by cystathionine beta-synthase: AAur_3038, AAur_3658.
* D-Ribose 5-phosphate => 5-Phospho-alpha-D-ribose 1-diphosphate. ATP + D-Ribose 5-phosphate <=> AMP + 5-Phospho-alpha-D-ribose 1-diphosphate (R01049, EC 2.7.6.1). Catalysed by ribose-phosphate pyrophosphokinase: prs (AAur_1344).
* Pyruvate => Oxaloacetate. ATP + Pyruvate + HCO3- <=> ADP + Orthophosphate + Oxaloacetate (R00344, EC 6.4.1.1). Catalysed by pyruvate carboxylase: pyc (AAur_1686), pyc (AAur_pTC10073).
* 3-Methyl-2-oxobutanoic acid => alpha-Isopropylmalate. alpha-Isopropylmalate + CoA <=> Acetyl-CoA + 3-Methyl-2-oxobutanoic acid + H2O (R01213, EC 2.3.3.13). Catalysed by 2-isopropylmalate synthase: leuA (AAur_2225).
* alpha-Isopropylmalate => (2R,3S)-3-Isopropylmalate. (2R,3S)-3-Isopropylmalate <=> alpha-Isopropylmalate (R10170, EC 4.2.1.33). Catalysed by 3-isopropylmalate/(R)-2-methylmalate dehydratase large subunit: leuC; 3-isopropylmalate/(R)-2-methylmalate dehydratase small subunit: leuD.
* (2R,3S)-3-Isopropylmalate => 4-Methyl-2-oxopentanoate. (2R,3S)-3-Isopropylmalate + NAD+ <=> 4-Methyl-2-oxopentanoate + CO2 + NADH + H+ (R10052, EC 1.1.1.85). Catalysed by 3-isopropylmalate dehydrogenase: leuB.
* L-Aspartate <=> Oxaloacetate. L-Aspartate + 2-Oxoglutarate <=> Oxaloacetate + L-Glutamate (R00355, EC 2.6.1.1). Catalysed by aspartate aminotransferase: aspC, AAur_2969, AAur_3909.
* L-Glutamate => L-Glutamine. ATP + L-Glutamate + Ammonia <=> ADP + Orthophosphate + L-Glutamine (R00253, EC 6.3.1.2). Catalysed by glutamine synthetase: glnA (AAur_1731), glnA (AAur_1744), ipuC (AAur_pTC10069), ipuC (AAur_pTC20213).
* L-Glutamine => L-Glutamate. 2 L-Glutamate + NADP+ <=> L-Glutamine + 2-Oxoglutarate + NADPH + H+ (R00114, EC 1.4.1.13). Catalysed by glutamate synthase (NADPH) large chain: gltB (AAur_1842); glutamate synthase (NADPH) small chain: AAur_1843.
* L-Threonine <=> Glycine. L-Threonine <=> Glycine + Acetaldehyde (R00751, EC 4.1.2.48). Catalysed by threonine aldolase: AAur_1799, AAur_1914.
* Glycine <=> L-Serine. 5,10-Methylenetetrahydrofolate + Glycine + H2O <=> Tetrahydrofolate + L-Serine (R00945, EC 2.1.2.1). Catalysed by glycine hydroxymethyltransferase: glyA (AAur_1227), glyA (AAur_3825), glyA (AAur_4004).
* L-Serine => Pyruvate. L-Serine <=> Pyruvate + Ammonia (R00220, EC 4.3.1.17, 4.3.1.19). Catalysed by L-serine dehydratase: sdaA (AAur_0990), sdaA (AAur_3830), sdaA (AAur_4003); threonine dehydratase: ilvA, AAur_3725.
* 2-Oxoglutarate <=> L-Glutamate. L-Alanine + 2-Oxoglutarate <=> Pyruvate + L-Glutamate (R00258, EC 2.6.1.2). Catalysed by alanine-synthesizing transaminase: AAur_2813, AAur_3618.
* (S)-1-Pyrroline-5-carboxylate => L-Proline. L-Proline + NAD+ <=> (S)-1-Pyrroline-5-carboxylate + NADH + H+ (R01248, EC 1.5.1.2). Catalysed by pyrroline-5-carboxylate reductase: proC.
* O-Phospho-L-serine => L-Cysteine. O-Phospho-L-serine + Hydrogen sulfide <=> L-Cysteine + Orthophosphate (R07274, EC 2.5.1.47). Catalysed by cysteine synthase: cysK, AAur_2628, AAur_pTC20181.
* L-Histidinol => L-Histidine. L-Histidinol + 2 NAD+ + H2O <=> L-Histidine + 2 NADH + 2 H+ (R01158, EC 1.1.1.23). Catalysed by histidinol dehydrogenase: hisD.
* L-Leucine <=> 4-Methyl-2-oxopentanoate. L-Leucine + 2-Oxoglutarate <=> 4-Methyl-2-oxopentanoate + L-Glutamate (R01090, EC 2.6.1.42). Catalysed by branched-chain amino acid aminotransferase: ilvE.

Modules complete in this genome
* Valine/isoleucine biosynthesis, pyruvate => valine / 2-oxobutanoate => isoleucine (M00019)
* Serine biosynthesis, glycerate-3P => serine (M00020)
* Cysteine biosynthesis, serine => cysteine (M00021)
* Shikimate pathway, phosphoenolpyruvate + erythrose-4P => chorismate (M00022)
* Histidine biosynthesis, PRPP => histidine (M00026)
* Ornithine biosynthesis, glutamate => ornithine (M00028)
* Formaldehyde assimilation, ribulose monophosphate pathway (M00345)
* Citrate cycle, first carbon oxidation, oxaloacetate => 2-oxoglutarate (M00010)
* Glycolysis, core module involving three-carbon compounds (M00002)
* PRPP biosynthesis, ribose-5P => PRPP (M00005)
* Pentose phosphate pathway, non-oxidative phase, fructose-6P => ribose-5P (M00007)
* Proline biosynthesis, glutamate => proline (M00015)
* Lysine biosynthesis, succinyl-DAP pathway, aspartate => lysine (M00016)
* Threonine biosynthesis, aspartate => homoserine => threonine (M00018)
* Isoleucine biosynthesis, threonine => 2-oxobutanoate => isoleucine (M00570)
* Leucine biosynthesis, 2-oxoisovalerate => 2-oxoisocaproate (M00432)
* Arginine biosynthesis, ornithine => arginine (M00844)
